One subsystem of Path2Models BMID000000142771, a genome-scale metabolic model of Helicobacter pylori Puno135: 19 reactions and 13 genes.
The model assigns no subsystems; reactions are grouped by the KEGG pathway of their KEGG reaction, so a group may be only a fragment of its pathway. Arrows are two-way because the pipeline did not curate directions.

reaction | equation | compartment | EC | gene rule | PMID
chorismate:L-glutamine aminotransferase | chorismate(2-) + L-glutamine zwitterion <=> 4-amino-4-deoxychorismate(1-) + L-glutamate | intracellular | 2.6.1.85 | HPPN135_01510 | -
4-amino-4-deoxychorismate pyruvate-lyase | H(+) + pyruvate + 4-aminobenzoate <=> 4-amino-4-deoxychorismate(1-) | intracellular | 4.1.3.38 | HPPN135_01510 | -
Tetrahydrofolyl-[Glu](n):L-glutamate gamma-ligase (ADP-forming) | Tetrahydrofolyl-[Glu](n) + ATP + L-glutamate <=> Tetrahydrofolyl-[Glu](n) + ADP + phosphate | intracellular | 6.3.2.17 | HPPN135_07920 | -
Tetrahydrofolate:L-glutamate gamma-ligase (ADP-forming) | ATP + (6S)-5,6,7,8-tetrahydrofolate + L-glutamate <=> a tetrahydrofolate-glutamate + ADP + phosphate | intracellular | 6.3.2.17 | HPPN135_07920 | -
7,8-dihydropteroate:L-glutamate ligase (ADP-forming) | H(+) + dihydrofolate(2-) + ADP + phosphate <=> ATP + L-glutamate + 7,8-dihydropteroate | intracellular | 6.3.2.12, 6.3.2.17 | HPPN135_07920 | -
2-amino-4-hydroxy-6-hydroxymethyl-7,8-dihydropteridine-diphosphate:4-aminobenzoate 2-amino-4-hydroxydihydropteridine-6-methenyltransferase | 2-Amino-4-hydroxy-6-hydroxymethyl-7,8-dihydropteridine diphosphate + 4-aminobenzoate <=> diphosphate(3-) + 7,8-dihydropteroate | intracellular | 2.5.1.15 | HPPN135_06315 | -
2-amino-4-hydroxy-6-hydroxymethyl-7,8-dihydropteridine:4-aminobenzoate 2-amino-4-hydroxydihydropteridine-6-methenyltransferase | H2O + 7,8-dihydropteroate <=> 4-aminobenzoate + 2-amino-6-(hydroxymethyl)-7,8-dihydropteridin-4-ol | intracellular | 2.5.1.15 | HPPN135_06315 | -
ATP:2-amino-4-hydroxy-6-hydroxymethyl-7,8-dihydropteridine 6'-pyrophosphotransferase | H(+) + 2-Amino-4-hydroxy-6-hydroxymethyl-7,8-dihydropteridine diphosphate + AMP <=> ATP + 2-amino-6-(hydroxymethyl)-7,8-dihydropteridin-4-ol | intracellular | 2.7.6.3 | HPPN135_02105 | -
2-amino-4-hydroxy-6-(D-erythro-1,2,3-trihydroxypropyl)-7,8-dihydropteridine glycolaldehyde-lyase | 7,8-dihydroneopterin <=> glycolaldehyde + 2-amino-6-(hydroxymethyl)-7,8-dihydropteridin-4-ol | intracellular | 4.1.2.25 | HPPN135_07640 | -
GTP 8,9-lyase (cyclic pyranopterin monophosphate-forming) | H2O + GTP <=> diphosphate(3-) + cyclic pyranopterin monophosphate hydrate | intracellular | 4.1.99.18 | HPPN135_03785 or HPPN135_03930 | -
R09395 | cyclic pyranopterin monophosphate hydrate + 2 a sulfur acceptor <=> Molybdopterin | intracellular | - | HPPN135_03940 or HPPN135_03945 | -
GTP 8,9-hydrolase | H(+) + H2O + GTP <=> Formamidopyrimidine nucleoside triphosphate | intracellular | 3.5.4.16 | HPPN135_04585 | -
formamidopyrimidine nucleoside triphosphate amidohydrolase | H2O + Formamidopyrimidine nucleoside triphosphate <=> 2 H(+) + formate + triaminopyrimidine triphosphate | intracellular | 3.5.4.16 | HPPN135_04585 | -
2,5-Diaminopyrimidine nucleoside triphosphate mutase | H(+) + triaminopyrimidine triphosphate <=> 2,5-Diamino-6-(5'-triphosphoryl-3',4'-trihydroxy-2'-oxopentyl)- amino-4-oxopyrimidine | intracellular | 3.5.4.16 | HPPN135_04585 | -
2-Amino-4-hydroxy-6-(erythro-1,2,3-trihydroxypropyl) dihydropteridine triphosphate hydrolase | H(+) + H2O + 7,8-dihydroneopterin 3'-triphosphate(4-) <=> 2,5-Diamino-6-(5'-triphosphoryl-3',4'-trihydroxy-2'-oxopentyl)- amino-4-oxopyrimidine | intracellular | 3.5.4.16 | HPPN135_04585 | -
7-carboxy-7-carbaguanine:ammonia ligase (ADP-forming) | H(+) + H2O + 7-cyano-7-deazaguanine + ADP + phosphate <=> NH4(+) + ATP + 7-carboxy-7-deazaguanine | intracellular | 6.3.4.20 | HPPN135_03160 | -
7-aminomethyl-7-carbaguanine:NADP+ oxidoreductase | 3 H(+) + 7-cyano-7-deazaguanine + 2 NADPH <=> 7-ammoniomethyl-7-deazaguanine + 2 NADP(+) | intracellular | 1.7.1.13 | HPPN135_07135 | -
2-amino-4-hydroxy-6-(erythro-1,2,3-trihydroxypropyl) dihydropteridine triphosphate lyase | H(+) + triphosphate(4-) + 6-pyruvoyl-5,6,7,8-tetrahydropterin <=> H(+) + 7,8-dihydroneopterin 3'-triphosphate(4-) | intracellular | 4.2.3.12 | HPPN135_04605 | -
7,8-dihydroneopterin 3'-triphosphate acetaldehyde-lyase (6-carboxy-5,6,7,8-tetrahydropterin and triphosphate-forming) | H(+) + H2O + 7,8-dihydroneopterin 3'-triphosphate(4-) <=> 2 H(+) + 6-carboxy-5,6,7,8-tetrahydropterin + triphosphate(4-) + acetaldehyde | intracellular | 4.1.2.50 | HPPN135_04605 | -

Genes: HPPN135_01510, HPPN135_07920, HPPN135_06315, HPPN135_02105, HPPN135_07640, HPPN135_04585, HPPN135_04605, HPPN135_03785, HPPN135_03930, HPPN135_03940, HPPN135_03945, HPPN135_03160, HPPN135_07135

Subsystem: Folate biosynthesis